Pathway: Ascorbate and aldarate metabolism - Clostridium botulinum BKT015925
KEGG pathway cbn00053
Organism: Clostridium botulinum BKT015925 (Prokaryotes > Bacteria > Clostridia > Clostridium)
The steps and any description are KEGG's general ones. This genome's genes are matched to them by orthology.
Class: Metabolism > Carbohydrate metabolism

UDP-GlcA/GalA biosynthesis, UDP-Glc => UDP-GlcA => UDP-GalA (module M00999, complete in this genome):
(1) UDP-glucose => UDP-glucuronate. UDP-glucose + H2O + 2 NAD+ <=> UDP-glucuronate + 2 NADH + 2 H+ (R00286, EC 1.1.1.22). Catalysed by UDPglucose 6-dehydrogenase: CbC4_0717.
(2) UDP-glucuronate <=> UDP-D-galacturonate (R01385, EC 5.1.3.6). Catalysed by UDP-glucuronate 4-epimerase: CbC4_0718.

Further reactions:
* Ascorbate => L-Ascorbate 6-phosphate. Protein N(pi)-phospho-L-histidine + Ascorbate <=> Protein histidine + L-Ascorbate 6-phosphate (R07671, EC 2.7.1.194). Catalysed by ascorbate PTS system EIIA or EIIAB component: CbC4_0602; ascorbate PTS system EIIB component: CbC4_0613.
* L-Ribulose 5-phosphate <=> D-Xylulose 5-phosphate (R05850, EC 5.1.3.4). Catalysed by L-ribulose-5-phosphate 4-epimerase: CbC4_0862.

Compounds on the reference map, across all species:
Pyruvate; 2-Oxoglutarate; UDP-glucose; Ascorbate; GDP-mannose; myo-Inositol; UDP-glucuronate; D-Glucuronate; D-Arabinose; D-Xylulose 5-phosphate; L-Arabinose; D-Galacturonate; 2,5-Dioxopentanoate; L-Arabinonate; D-Tagaturonate; UDP-D-galacturonate; 3-Dehydro-L-gulonate; D-Arabinono-1,4-lactone; 5-Dehydro-4-deoxy-D-glucarate; 2-Dehydro-3-deoxy-L-arabinonate; L-Gulonate; D-Glucarate; D-Arabinonate; D-Galactarate; L-Gulono-1,4-lactone; Monodehydroascorbate; L-Ribulose 5-phosphate; L-Arabinono-1,4-lactone; L-Galactono-1,4-lactone; 2-Hydroxy-3-oxopropanoate; Threonate; L-Galactose; GDP-L-galactose; D-Glucuronolactone; beta-D-Glucuronoside; 3-Dehydro-L-threonate; L-xylo-Hexulonolactone; L-Xylulose 5-phosphate; 2-Dehydro-3-deoxy-D-xylonate; 2-Dehydro-3-deoxy-D-glucarate; 1-Phospho-alpha-D-galacturonate; (4R,5S)-4,5,6-Trihydroxy-2,3-dioxohexanoate; D-Glucuronate 1-phosphate; L-Xylonate; L-Lyxonate; Dehydroascorbate; Dehydro-D-arabinono-1,4-lactone; 3-Dehydro-L-gulonate 6-phosphate; L-Gulose; L-Gulose 1-phosphate; GDP-L-gulose; beta-L-Galactose 1-phosphate; L-Galactonate; L-Ascorbate 6-phosphate; D-Galactaro-1,5-lactone; D-Galactaro-1,4-lactone; L-Galactono-1,5-lactone

Modules complete in this genome:
* UDP-GlcA/GalA biosynthesis, UDP-Glc => UDP-GlcA => UDP-GalA (M00999)

Related pathways:
* Citrate cycle (TCA cycle); Pentose and glucuronate interconversions; Fructose and mannose metabolism; Amino sugar and nucleotide sugar metabolism; Glyoxylate and dicarboxylate metabolism
